AGORA2 Escherichia coli KTE25: Squalene and cholesterol synthesis
Organism: Escherichia coli KTE25
4 reactions and 8 genes.

reaction | equation | compartment | EC | gene rule | PMID
Diphosphomevalonate Decarboxylase, Cytosol | (R)-5-Diphosphomevalonate + ATP → ADP + Carbon dioxide + Isopentenyl diphosphate + hydrogenphosphate | cytosol | - | WP_000137657.1 | -
Isopentenyl-Diphosphate D-Isomerase | Isopentenyl diphosphate ⇌ Dimethylallyl diphosphate | cytosol | 5.3.3.2 | WP_001192798.1 or WEI_RS05040 | -
(2E,6E)-farnesyl-diphosphate diphosphate-lyase(alpha-farnesene-forming) | Farnesyl diphosphate ⇌ alpha-Farnesene + Diphosphate | cytosol | - | WP_001311967.1 or WEI_RS08090 | -
Mevalonate Kinase (ATP) Cytosol | ATP + (R)-mevalonate → (R)-5-phosphonatomevalonate(3-) + ADP + proton | cytosol | - | WP_001219313.1 or WP_000559082.1 or WEI_RS05665 | -

Genes: WP_000137657.1, WP_001311967.1, WEI_RS08090, WP_001192798.1, WEI_RS05040, WP_001219313.1, WP_000559082.1, WEI_RS05665